One subsystem of 342942.7 (emmamglass/ProbioticsAndWomensHealth), a genome-scale metabolic model of Mediterraneibacter glycyrrhizinilyticus: 3 reactions and 3 genes.
The model file names no subsystems; reactions are grouped by the subsystem or pathway that their identifiers have in BiGG, VMH, KEGG or MetaCyc, so a group may be only a fragment of its pathway.
Gene identifiers with a prefix, such as bfr:BF1290, appear to be sequence matches in KEGG and can belong to other species.

- 2-Phenyl-1,3-propanediol monocarbamate + NAD <=> 3-Carbamoyl-2-phenylpropionaldehyde + NADH + H+ in the cytosol. 2-phenyl-1,3-propanediol monocarbamate:NAD+ oxidoreductase (EC 1.1.1.1), encoded by bfr:BF1290 or llw:kw2_1503 or blo:BL1090.
- 4-Hydroxy-5-phenyltetrahydro-1,3-oxazin-2-one + NAD => 5-Phenyl-1,3-oxazinane-2,4-dione + NADH + H+ in the cytosol. 4-hydroxy-5-phenyltetrahydro-1,3-oxazin-2-one:NAD+ oxidoreductase (EC 1.1.1.1), encoded by bfr:BF1290 or llw:kw2_1503 or blo:BL1090.
- Aldophosphamide + NADH + H+ <=> Alcophosphamide + NAD in the cytosol. alcophosphamide:NAD+ oxidoreductase (EC 1.1.1.1), encoded by bfr:BF1290 or llw:kw2_1503 or blo:BL1090.

Genes: bfr:BF1290, llw:kw2_1503, blo:BL1090

Subsystem: Drug metabolism - cytochrome P450